Vitamin B6 metabolism in Kamptonema formosum PCC 10802
Subsystem of Oscillatoria_sp__PCC_10802_net_KBase_model (jackmeersman/ComputationalBiologyResearch), a genome-scale metabolic model of Kamptonema formosum PCC 10802. It holds 9 reactions and 7 genes.
The model file names no subsystems; reactions are grouped by the subsystem or pathway that their identifiers have in BiGG, VMH, KEGG or MetaCyc, so a group may be only a fragment of its pathway.

reaction | equation | compartment | EC | gene rule | PMID
rxn01331_c0: D-erythrose 4-phosphate:NAD+ oxidoreductase | H2O + NAD + D-Erythrose4-phosphate => NADH + 2 H+ + 4-Phosphoerythronate | cytosol_0 | 1.2.1.72 | kb|g.30872.CDS.9674 or kb|g.30872.CDS.155 | -
rxn03951_c0: NAD-dependent threonine 4-phosphate dehydrogenase | NAD + 4-(Phosphonooxy)-threonine <=> NADH + H+ + 2-Amino-3-oxo-4-phosphonooxybutyrate | cytosol_0 | 1.1.1.262 | ((kb|g.30872.CDS.6059)) or ((kb|g.30872.CDS.6059)) | -
rxn05116_c0: rxn05116 | H+ + 2-Amino-3-oxo-4-phosphonooxybutyrate => CO2 + 3-Amino-2-oxopropyl phosphate | cytosol_0 | - | kb|g.30872.CDS.6059 | -
rxn04070_c0: pyridoxine 5'-phosphate synthase | 1-deoxy-D-xylulose5-phosphate + 3-Amino-2-oxopropyl phosphate => 2 H2O + Phosphate + H+ + Pyridoxine phosphate | cytosol_0 | 2.6.99.2 | kb|g.30872.CDS.1014 | -
rxn01396_c0: ATP pyridoxine 5 phosphotransferase | ATP + Pyridoxol <=> ADP + H+ + Pyridoxine phosphate | cytosol_0 | 2.7.1.-, 2.7.1.35 | kb|g.30872.CDS.3844 | -
rxn00124_c0: ATP:pyridoxal 5'-phosphotransferase | ATP + Pyridoxal <=> ADP + Pyridoxal phosphate + H+ | cytosol_0 | 2.7.1.35 | kb|g.30872.CDS.3844 | -
rxn03446_c0: O-Phospho-4-hydroxy-L-threonine phospho-lyase (adding water) | H2O + 4-(Phosphonooxy)-threonine => Phosphate + 4-Hydroxy-L-threonine | cytosol_0 | 4.2.3.1 | kb|g.30872.CDS.2781 or kb|g.30872.CDS.7071 | -
rxn01807_c0: ATP:pyridoxal 5'-phosphotransferase | ATP + PM <=> ADP + H+ + Pyridoxamine phosphate | cytosol_0 | 2.7.1.35 | kb|g.30872.CDS.3844 | -
rxn05144_c0: Pyridoxal 5 phosphate synthase | D-Ribulose5-phosphate + L-Glutamine + Glyceraldehyde3-phosphate => Pyridoxal phosphate + Phosphate + L-Glutamate + 3 H2O + H+ | cytosol_0 | - | unknown gene | -

Genes: kb|g.30872.CDS.1014, kb|g.30872.CDS.9674, kb|g.30872.CDS.155, kb|g.30872.CDS.6059, kb|g.30872.CDS.3844, kb|g.30872.CDS.2781, kb|g.30872.CDS.7071